Chloroalkane and chloroalkene degradation - Erysipelothrix rhusiopathiae SY1027
KEGG pathway ers00625
Organism: Erysipelothrix rhusiopathiae SY1027 (Prokaryotes > Bacteria > other Bacillota > Erysipelothrix)
The steps and any description are KEGG's general ones. This genome's genes are matched to them by orthology.
Only part of this genome's gene assignments is listed here.
Class: Metabolism > Xenobiotics biodegradation and metabolism

Reactions:
- Chloroacetaldehyde => Chloroacetic acid. Chloroacetaldehyde + NAD+ + H2O <=> Chloroacetic acid + NADH + H+ (R05286, EC 1.2.1.3). Catalysed by aldehyde dehydrogenase (NAD+): K210_06850.
- trans-3-Chloroallyl aldehyde => trans-3-Chloroacrylic acid. trans-3-Chloroallyl aldehyde + H2O <=> trans-3-Chloroacrylic acid + 2 H+ (R05237, EC 1.2.1.3). Catalysed by aldehyde dehydrogenase (NAD+): K210_06850.
- cis-3-Chloroallyl aldehyde => cis-3-Chloroacrylic acid. cis-3-Chloroallyl aldehyde + H2O <=> cis-3-Chloroacrylic acid + 2 H+ (R05238, EC 1.2.1.3). Catalysed by aldehyde dehydrogenase (NAD+): K210_06850.
